A KEGG organism pathway
Organism: Bacillus thuringiensis serovar kurstaki HD73 (Prokaryotes > Bacteria > Bacilli > Bacillus)
Derived from the reference map by orthology, which does not show that the pathway is active here.

Reaction sequence 1:
Step 1: L-Serine => O-Acetyl-L-serine. L-Serine + Acetyl-CoA <=> O-Acetyl-L-serine + CoA (R00586, EC 2.3.1.30). Catalysed by serine O-acetyltransferase: HD73_0088.
Step 2: O-Acetyl-L-serine + Hydrogen sulfide => L-Cysteine. O-Acetyl-L-serine + Hydrogen sulfide <=> L-Cysteine + Acetate (R00897, EC 2.5.1.47). Catalysed by cysteine synthase: HD73_2012, HD73_0067.

Reaction sequence 2:
Step 1: Sulfate <=> Adenylyl sulfate. ATP + Sulfate <=> Diphosphate + Adenylyl sulfate (R00529, EC 2.7.7.4). Catalysed by sulfate adenylyltransferase: HD73_1652.
Step 2: Adenylyl sulfate => 3'-Phosphoadenylyl sulfate. ATP + Adenylyl sulfate <=> ADP + 3'-Phosphoadenylyl sulfate (R00509, EC 2.7.1.25). Catalysed by adenylylsulfate kinase: HD73_1653.
Step 3: 3'-Phosphoadenylyl sulfate => Sulfite. Thioredoxin + 3'-Phosphoadenylyl sulfate <=> Thioredoxin disulfide + Sulfite + Adenosine 3',5'-bisphosphate (R02021, EC 1.8.4.8). Catalysed by phosphoadenosine phosphosulfate reductase: HD73_1651.
Step 4: Sulfite <=> Hydrogen sulfide. Hydrogen sulfide + 3 NADP+ + 3 H2O <=> Sulfite + 3 NADPH + 3 H+ (R00858, EC 1.8.1.2). Catalysed by sulfite reductase (NADPH) flavoprotein alpha-component: HD73_5061.

Further reactions:
* Thiosulfate => Tetrathionate. 2 Thiosulfate + Decylubiquinone <=> Tetrathionate + Decylubiquinol (R07177, EC 1.8.5.2). Catalysed by thiosulfate dehydrogenase (quinone) large subunit: HD73_0161, HD73_4655.
* 3'-Phosphoadenylyl sulfate => Adenylyl sulfate. 3'-Phosphoadenylyl sulfate + H2O <=> Adenylyl sulfate + Orthophosphate (R00508, EC 3.1.3.7). Catalysed by bifunctional oligoribonuclease and PAP phosphatase NrnA: HD73_4902.
* O-Succinyl-L-homoserine + Hydrogen sulfide => Succinate + L-Homocysteine. O-Succinyl-L-homoserine + Hydrogen sulfide <=> L-Homocysteine + Succinate (R01288, EC 2.5.1.48). Catalysed by cystathionine gamma-synthase: HD73_4560.
* L-Homocysteine => Hydrogen sulfide. L-Homocysteine + H2O <=> Hydrogen sulfide + Ammonia + 2-Oxobutanoate (R01283, EC 4.4.1.2). Catalysed by cystathionine gamma-lyase / homocysteine desulfhydrase: HD73_4680.
* Hydrogen sulfide => Polysulfide. n Hydrogen sulfide + n Quinone <=> Polysulfide + n Hydroquinone (R10152, EC 1.8.5.4). Catalysed by sulfide:quinone oxidoreductase: HD73_3757.
* Thiosulfate => Sulfite. Thiosulfate + Cyanide ion <=> Sulfite + Thiocyanate (R01931, EC 2.8.1.1). Catalysed by thiosulfate/3-mercaptopyruvate sulfurtransferase: HD73_1807.
* L-Homoserine => O-Succinyl-L-homoserine. Succinyl-CoA + L-Homoserine <=> CoA + O-Succinyl-L-homoserine (R01777, EC 2.3.1.46). Catalysed by homoserine O-acetyltransferase/O-succinyltransferase: HD73_5040; homoserine O-succinyltransferase/O-acetyltransferase: HD73_5818.

Other genes on the map:
* HD73_1247: hypothetical protein [K23163]
* HD73_1248: sulfate ABC transporter, permease protein CysT [K02046]
* HD73_1249: Sulfate ABC transporter, inner membrane subunit CysW [K02047]
* HD73_1250: sulfate transport system permease protein 1 [K02045; EC 7.3.2.3]
* HD73_3058: aliphatic sulfonates-binding protein [K15553]
* HD73_3059: aliphatic sulfonates transport permease protein ssuC [K15554]
* HD73_3057: Aliphatic sulfonates import ATP-binding protein ssuB [K15555; EC 7.6.2.14]

The pathway described above: Sulfur metabolism - Bacillus thuringiensis serovar kurstaki HD73
KEGG pathway btt00920
Class: Metabolism > Energy metabolism

Modules complete in this genome:
* Cysteine biosynthesis, serine => cysteine (M00021)
